chitin degradation I (archaea) in an organism or community that the file does not name
Subsystem of SGB_010 (petemeng/metagenomics-best-practices), a genome-scale metabolic model of an organism or community that the file does not name. It holds 3 reactions and 1 gene.

1. ADP:D-glucose 6-phosphotransferase (rxn04042_c0), EC 2.7.1.147
   ADP + D-Glucose -> 2 H+ + AMP + D-glucose-6-phosphate  (cytosol)
   Genes: SGB_010__k141_731_20

2. ADP:D-glucose 6-phosphotransferase (rxn15953_c0), EC 2.7.1.147
   ADP + ALPHA-D-GLUCOSE -> 2 H+ + AMP + 6-O-phosphonato-alpha-D-glucopyranose  (cytosol)
   Genes: SGB_010__k141_731_20

3. ADP:D-glucose 6-phosphotransferase (rxn15954_c0), EC 2.7.1.147
   ADP + beta-D-Glucose -> 2 H+ + AMP + beta-D-Glucose 6-phosphate  (cytosol)
   Genes: SGB_010__k141_731_20